Dioxin degradation in Cupriavidus necator
Subsystem of Cupriavidus_necator_Comp2GPR (vttresearch/Comp2GPR), a genome-scale metabolic model of Cupriavidus necator. It holds 5 reactions and 5 genes.
The model file names no subsystems; reactions are grouped by the subsystem or pathway that their identifiers have in BiGG, VMH, KEGG or MetaCyc, so a group may be only a fragment of its pathway.

1. RXN-11542 (RXN_11542), EC 1.13.11.39
   2'-aminobiphenyl-2,3-diol + oxygen => H+ + (2E,4E)-6-(2-aminophenyl)-2-hydroxy-6-oxohexa-2,4-dienoate  (cytosol)
   Genes: bphC [H16_B0654]

2. R608-RXN (R608_RXN), EC 3.7.1.8
   H2O + (2Z,2E)-2-hydroxy-6-oxo-6-(2-hydroxyphenyl)-hexa-2,4-dienoate <=> 2-oxopent-4-enoate + H+ + salicylate  (cytosol)
   Genes: bphD [H16_B0600]

3. SALICYLATE-1-MONOOXYGENASE-RXN (SALICYLATE_1_MONOOXYGENASE_RXN), EC 1.14.13.1
   2 H+ + oxygen + NADH + salicylate => CO2 + NAD+ + H2O + catechol  (cytosol)
   Genes: h16_B0750 [H16_B0750] or h16_B0876 [H16_B0876] or h16_A1785 [H16_A1785]

4. 3.7.1.8-RXN (3718_RXN)
   H2O + 2,6-dioxo-6-phenylhexa-3-enoate => 2-oxopent-4-enoate + H+ + benzoate  (cytosol)
   Genes: bphD [H16_B0600]

5. BIPHENYL-23-DIOL-12-DIOXYGENASE-RXN (BIPHENYL_23_DIOL_12_DIOXYGENASE_RXN), EC 1.13.11.39
   biphenyl-2,3-diol + oxygen => H+ + 2-hydroxy-6-oxo-6-phenylhexa-2,4-dienoate  (cytosol)
   Genes: bphC [H16_B0654]

Genes: bphD, bphC, h16_B0750, h16_B0876, h16_A1785